A KEGG organism pathway
Organism: Telluria mixta (Prokaryotes > Bacteria > Betaproteobacteria > Telluria)
The steps and any description are KEGG's general ones. This genome's genes are matched to them by orthology.

Reaction sequence 1:
Step 1: Pyruvate => (S)-2-Acetolactate. (S)-2-Acetolactate + CO2 <=> 2 Pyruvate (R00226, EC 2.2.1.6). Catalysed by acetolactate synthase I/II/III large subunit: P0M04_03485, P0M04_05495, P0M04_17980, ilvB (P0M04_19760), P0M04_30130, P0M04_30320; acetolactate synthase I/III small subunit: ilvN (P0M04_17985).
Step 2: (S)-2-Acetolactate <=> 3-Hydroxy-3-methyl-2-oxobutanoic acid (R05071, EC 1.1.1.86). Catalysed by ketol-acid reductoisomerase: ilvC (P0M04_17990).
Step 3: 3-Hydroxy-3-methyl-2-oxobutanoic acid => (R)-2,3-Dihydroxy-3-methylbutanoate. (R)-2,3-Dihydroxy-3-methylbutanoate + NADP+ <=> 3-Hydroxy-3-methyl-2-oxobutanoic acid + NADPH + H+ (R04440, EC 1.1.1.86). Catalysed by ketol-acid reductoisomerase: ilvC.
- Alternative to steps 2-3: (S)-2-Acetolactate => (R)-2,3-Dihydroxy-3-methylbutanoate. (R)-2,3-Dihydroxy-3-methylbutanoate + NADP+ <=> (S)-2-Acetolactate + NADPH + H+ (R04439, EC 1.1.1.86). Catalysed by ketol-acid reductoisomerase: ilvC.
Step 4: (R)-2,3-Dihydroxy-3-methylbutanoate => 3-Methyl-2-oxobutanoic acid. (R)-2,3-Dihydroxy-3-methylbutanoate <=> 3-Methyl-2-oxobutanoic acid + H2O (R04441, EC 4.2.1.9). Catalysed by dihydroxy-acid dehydratase: ilvD (P0M04_14220), ilvD (P0M04_29440).
Step 5: 3-Methyl-2-oxobutanoic acid <=> L-Valine. L-Valine + 2-Oxoglutarate <=> 3-Methyl-2-oxobutanoic acid + L-Glutamate (R01214, EC 2.6.1.42). Catalysed by branched-chain amino acid aminotransferase: P0M04_32225.
Step 6: New starting compound: 2-Oxobutanoate => (S)-2-Aceto-2-hydroxybutanoate. Pyruvate + 2-Oxobutanoate <=> (S)-2-Aceto-2-hydroxybutanoate + CO2 (R08648, EC 2.2.1.6). Catalysed by acetolactate synthase I/II/III large subunit: P0M04_03485, P0M04_05495, P0M04_17980, ilvB, P0M04_30130, P0M04_30320; acetolactate synthase I/III small subunit: ilvN.
Step 7: (S)-2-Aceto-2-hydroxybutanoate <=> (R)-3-Hydroxy-3-methyl-2-oxopentanoate (R05069, EC 1.1.1.86). Catalysed by ketol-acid reductoisomerase: ilvC.
Step 8: (R)-3-Hydroxy-3-methyl-2-oxopentanoate => (R)-2,3-Dihydroxy-3-methylpentanoate. (R)-2,3-Dihydroxy-3-methylpentanoate + NADP+ <=> (R)-3-Hydroxy-3-methyl-2-oxopentanoate + NADPH + H+ (R05068, EC 1.1.1.86). Catalysed by ketol-acid reductoisomerase: ilvC.
Step 9: (R)-2,3-Dihydroxy-3-methylpentanoate => (S)-3-Methyl-2-oxopentanoic acid. (R)-2,3-Dihydroxy-3-methylpentanoate <=> (S)-3-Methyl-2-oxopentanoic acid + H2O (R05070, EC 4.2.1.9). Catalysed by dihydroxy-acid dehydratase: ilvD.
Step 10: (S)-3-Methyl-2-oxopentanoic acid <=> L-Isoleucine. L-Isoleucine + 2-Oxoglutarate <=> (S)-3-Methyl-2-oxopentanoic acid + L-Glutamate (R02199, EC 2.6.1.42). Catalysed by branched-chain amino acid aminotransferase: P0M04_32225.

Reaction sequence 2:
Step 1: Oxaloacetate + Acetyl-CoA => Citrate. Citrate + CoA <=> Acetyl-CoA + H2O + Oxaloacetate (R00351, EC 2.3.3.1, 2.3.3.5). Catalysed by citrate synthase: gltA (P0M04_17195); 2-methylcitrate synthase: prpC (P0M04_00155).
Step 2: Citrate => Isocitrate. Citrate <=> cis-Aconitate + H2O (R01325, EC 4.2.1.3). Catalysed by aconitate hydratase: acnA (P0M04_17145); aconitate hydratase 2 / 2-methylisocitrate dehydratase: P0M04_19740. Then: Isocitrate <=> cis-Aconitate + H2O (R01900, EC 4.2.1.3). Catalysed by aconitate hydratase: acnA; aconitate hydratase 2 / 2-methylisocitrate dehydratase: P0M04_19740. Alternatively: Citrate <=> Isocitrate (R01324, EC 4.2.1.3). Catalysed by aconitate hydratase: acnA; aconitate hydratase 2 / 2-methylisocitrate dehydratase: P0M04_19740.
Step 3: Isocitrate => 2-Oxoglutarate. Isocitrate + NADP+ <=> Oxalosuccinate + NADPH + H+ (R01899, EC 1.1.1.42). Catalysed by isocitrate dehydrogenase: icd (P0M04_00215), P0M04_14365. Then: Oxalosuccinate <=> 2-Oxoglutarate + CO2 (R00268, EC 1.1.1.42). Catalysed by isocitrate dehydrogenase: icd, P0M04_14365. Alternatively: Isocitrate + NADP+ <=> 2-Oxoglutarate + CO2 + NADPH + H+ (R00267, EC 1.1.1.42). Catalysed by isocitrate dehydrogenase: icd, P0M04_14365.

Reaction sequence 3:
Step 1: 3-Methyl-2-oxobutanoic acid + Acetyl-CoA => alpha-Isopropylmalate. alpha-Isopropylmalate + CoA <=> Acetyl-CoA + 3-Methyl-2-oxobutanoic acid + H2O (R01213, EC 2.3.3.13). Catalysed by 2-isopropylmalate synthase: leuA (P0M04_16070), leuA (P0M04_31400).
Step 2: alpha-Isopropylmalate => (2R,3S)-3-Isopropylmalate. alpha-Isopropylmalate <=> 2-Isopropylmaleate + H2O (R03968, EC 4.2.1.33). Catalysed by 3-isopropylmalate/(R)-2-methylmalate dehydratase large subunit: leuC (P0M04_16635); 3-isopropylmalate/(R)-2-methylmalate dehydratase small subunit: leuD (P0M04_16645). Then: (2R,3S)-3-Isopropylmalate <=> 2-Isopropylmaleate + H2O (R04001, EC 4.2.1.33). Catalysed by 3-isopropylmalate/(R)-2-methylmalate dehydratase large subunit: leuC; 3-isopropylmalate/(R)-2-methylmalate dehydratase small subunit: leuD.
Step 3: (2R,3S)-3-Isopropylmalate => 4-Methyl-2-oxopentanoate. (2R,3S)-3-Isopropylmalate + NAD+ <=> (2S)-2-Isopropyl-3-oxosuccinate + NADH + H+ (R04426, EC 1.1.1.85). Catalysed by 3-isopropylmalate dehydrogenase: leuB (P0M04_16650). Then: 4-Methyl-2-oxopentanoate + CO2 <=> (2S)-2-Isopropyl-3-oxosuccinate (R01652). Non-enzymatic.

Reaction sequence 4 (genes listed for only part of it):
Step 1: L-Glutamate => N-Acetyl-L-glutamate. Acetyl-CoA + L-Glutamate <=> CoA + N-Acetyl-L-glutamate (R00259, EC 2.3.1.1). Catalysed by glutamate N-acetyltransferase / amino-acid N-acetyltransferase: argJ (P0M04_03305); amino-acid N-acetyltransferase: argA (P0M04_15725).
Step 2: N-Acetyl-L-glutamate => N-Acetyl-L-glutamate 5-phosphate. ATP + N-Acetyl-L-glutamate <=> ADP + N-Acetyl-L-glutamate 5-phosphate (R02649, EC 2.7.2.8). Catalysed by acetylglutamate kinase: argB (P0M04_08780).
Step 3: N-Acetyl-L-glutamate 5-phosphate => N-Acetyl-L-glutamate 5-semialdehyde. N-Acetyl-L-glutamate 5-semialdehyde + Orthophosphate + NADP+ <=> N-Acetyl-L-glutamate 5-phosphate + NADPH + H+ (R03443, EC 1.2.1.38). Catalysed by N-acetyl-gamma-glutamyl-phosphate reductase: argC (P0M04_04380).
Step 4: N-Acetyl-L-glutamate 5-semialdehyde => N-Acetylornithine. Reaction R02283. No gene is listed for this step.
Step 5: N-Acetylornithine => L-Ornithine. N-Acetylornithine + L-Glutamate <=> L-Ornithine + N-Acetyl-L-glutamate (R02282, EC 2.3.1.35). Catalysed by glutamate N-acetyltransferase / amino-acid N-acetyltransferase: argJ.

Reaction sequence 5 (genes listed for only part of it):
Step 1: Pyruvate => (R)-2-Methylmalate. Reaction R07399. No gene is listed for this step.
Step 2: (R)-2-Methylmalate => 2-Methylmaleate. (R)-2-Methylmalate <=> 2-Methylmaleate + H2O (R03896, EC 4.2.1.35). Catalysed by 3-isopropylmalate/(R)-2-methylmalate dehydratase large subunit: leuC; 3-isopropylmalate/(R)-2-methylmalate dehydratase small subunit: leuD.
Step 3: 2-Methylmaleate => D-erythro-3-Methylmalate. 2-Methylmaleate + H2O <=> D-erythro-3-Methylmalate (R03898, EC 4.2.1.35). Catalysed by 3-isopropylmalate/(R)-2-methylmalate dehydratase large subunit: leuC; 3-isopropylmalate/(R)-2-methylmalate dehydratase small subunit: leuD.
Step 4: D-erythro-3-Methylmalate => 2-Oxobutanoate. 2-Oxobutanoate + CO2 + NADH + H+ <=> D-erythro-3-Methylmalate + NAD+ (R00994, EC 1.1.1.85). Catalysed by 3-isopropylmalate dehydrogenase: leuB.

Further reactions:
- L-Aspartate => 4-Phospho-L-aspartate. ATP + L-Aspartate <=> ADP + 4-Phospho-L-aspartate (R00480, EC 2.7.2.4). Catalysed by aspartate kinase: P0M04_30755.
- 4-Phospho-L-aspartate => L-Aspartate 4-semialdehyde. L-Aspartate 4-semialdehyde + Orthophosphate + NADP+ <=> 4-Phospho-L-aspartate + NADPH + H+ (R02291, EC 1.2.1.11). Catalysed by aspartate-semialdehyde dehydrogenase: asd (P0M04_16655).
- 2-Oxoglutarate <=> L-Glutamate. L-Alanine + 2-Oxoglutarate <=> Pyruvate + L-Glutamate (R00258, EC 2.6.1.2). Catalysed by alanine-synthesizing transaminase: P0M04_16870.
- Links 2-Oxoglutarate + L-Phenylalanine and L-Glutamate + Phenylpyruvate. L-Phenylalanine + 2-Oxoglutarate <=> Phenylpyruvate + L-Glutamate (R00694, EC 2.6.1.1). Catalysed by aspartate aminotransferase: P0M04_20595.
- Links 2-Oxoglutarate + L-Tyrosine and L-Glutamate + 3-(4-Hydroxyphenyl)pyruvate. L-Tyrosine + 2-Oxoglutarate <=> 3-(4-Hydroxyphenyl)pyruvate + L-Glutamate (R00734, EC 2.6.1.1). Catalysed by aspartate aminotransferase: P0M04_20595.
- 2-Oxoglutarate => Succinyl-CoA. 2-Oxoglutarate + CoA + NAD+ <=> Succinyl-CoA + CO2 + NADH + H+ (R08549, EC 1.2.1.105). Catalysed by 2-oxoglutarate dehydrogenase E1 component: P0M04_17390; dihydrolipoyl dehydrogenase: P0M04_09975, lpdA (P0M04_14275), lpdA (P0M04_17405), lpdA (P0M04_25715); 2-oxoglutarate dehydrogenase E2 component (dihydrolipoamide succinyltransferase): odhB (P0M04_17395).
- 2-Oxoadipate => Glutaryl-CoA. 2-Oxoadipate + CoA + NAD+ <=> Glutaryl-CoA + CO2 + NADH + H+ (R01933, EC 1.2.1.-). Catalysed by dihydrolipoyl dehydrogenase: P0M04_09975, lpdA; 2-oxoglutarate dehydrogenase E2 component (dihydrolipoamide succinyltransferase): odhB.
- 2-Oxoadipate <=> L-2-Aminoadipate. L-2-Aminoadipate + 2-Oxoglutarate <=> 2-Oxoadipate + L-Glutamate (R01939, EC 2.6.1.39). Catalysed by 2-aminoadipate transaminase: P0M04_18720.
- Pyruvate => Acetyl-CoA. Pyruvate + CoA + NAD+ <=> Acetyl-CoA + CO2 + NADH + H+ (R00209, EC 1.2.1.104). Catalysed by pyruvate dehydrogenase E1 component: aceE (P0M04_14265); dihydrolipoyl dehydrogenase: P0M04_09975, lpdA; pyruvate dehydrogenase E2 component (dihydrolipoyllysine-residue acetyltransferase): aceF (P0M04_14270).
- 3-Methyl-2-oxobutanoic acid => 2-Methylpropanoyl-CoA. 3-Methyl-2-oxobutanoic acid + CoA + NAD+ <=> 2-Methylpropanoyl-CoA + CO2 + NADH + H+ (R01210, EC 1.2.1.25). Catalysed by 2-oxoisovalerate dehydrogenase E1 component subunit alpha: P0M04_25730; 2-oxoisovalerate dehydrogenase E1 component subunit beta: P0M04_25725; dihydrolipoyl dehydrogenase: P0M04_09975, lpdA; 2-oxoisovalerate dehydrogenase E2 component (dihydrolipoyl transacylase): P0M04_25720.
- 2-Oxobutanoate <=> (S)-2-Aminobutanoate. (S)-2-Aminobutanoate + 2-Oxoglutarate <=> 2-Oxobutanoate + L-Glutamate (R10991, EC 2.6.1.42). Catalysed by branched-chain amino acid aminotransferase: P0M04_32225.
- (S)-3-Methyl-2-oxopentanoic acid => (S)-2-Methylbutanoyl-CoA. (S)-3-Methyl-2-oxopentanoic acid + CoA + NAD+ <=> (S)-2-Methylbutanoyl-CoA + CO2 + NADH + H+ (R03171, EC 1.2.1.25). Catalysed by 2-oxoisovalerate dehydrogenase E1 component subunit alpha: P0M04_25730; 2-oxoisovalerate dehydrogenase E1 component subunit beta: P0M04_25725; dihydrolipoyl dehydrogenase: P0M04_09975, lpdA; 2-oxoisovalerate dehydrogenase E2 component (dihydrolipoyl transacylase): P0M04_25720.
- Oxaloacetate <=> L-Aspartate. L-Aspartate + 2-Oxoglutarate <=> Oxaloacetate + L-Glutamate (R00355, EC 2.6.1.1). Catalysed by aspartate aminotransferase: P0M04_20595.
- alpha-Isopropylmalate => (2R,3S)-3-Isopropylmalate. (2R,3S)-3-Isopropylmalate <=> alpha-Isopropylmalate (R10170, EC 4.2.1.33). Catalysed by 3-isopropylmalate/(R)-2-methylmalate dehydratase large subunit: leuC; 3-isopropylmalate/(R)-2-methylmalate dehydratase small subunit: leuD.
- (2R,3S)-3-Isopropylmalate => 4-Methyl-2-oxopentanoate. (2R,3S)-3-Isopropylmalate + NAD+ <=> 4-Methyl-2-oxopentanoate + CO2 + NADH + H+ (R10052, EC 1.1.1.85). Catalysed by 3-isopropylmalate dehydrogenase: leuB.
- 4-Methyl-2-oxopentanoate <=> L-Leucine. L-Leucine + 2-Oxoglutarate <=> 4-Methyl-2-oxopentanoate + L-Glutamate (R01090, EC 2.6.1.42). Catalysed by branched-chain amino acid aminotransferase: P0M04_32225.
- 4-Methyl-2-oxopentanoate => 3-Methylbutanoyl-CoA. 4-Methyl-2-oxopentanoate + CoA + NAD+ <=> 3-Methylbutanoyl-CoA + CO2 + NADH + H+ (R01651, EC 1.2.1.25). Catalysed by 2-oxoisovalerate dehydrogenase E1 component subunit alpha: P0M04_25730; 2-oxoisovalerate dehydrogenase E1 component subunit beta: P0M04_25725; dihydrolipoyl dehydrogenase: P0M04_09975, lpdA; 2-oxoisovalerate dehydrogenase E2 component (dihydrolipoyl transacylase): P0M04_25720.
- L-Alanine <=> Pyruvate. L-Alanine + Glyoxylate <=> Pyruvate + Glycine (R00369, EC 2.6.1.-). Catalysed by 2-aminoadipate transaminase: P0M04_18720.
- 2-(2'-Methylthio)ethylmalic acid <=> 3-(2'-Methylthio)ethylmalic acid (R08620, EC 4.2.1.170). Catalysed by 3-isopropylmalate/(R)-2-methylmalate dehydratase large subunit: leuC.
- Links 2-Oxo-5-methylthiopentanoic acid and Homomethionine. 2-Oxo-5-methylthiopentanoic acid + L-Amino acid <=> Homomethionine + 2-Oxo acid (R08622, EC 2.6.1.-). Catalysed by branched-chain amino acid aminotransferase: P0M04_32225.
- 2-(3'-Methylthio)propylmalic acid <=> 3-(3'-Methylthio)propylmalic acid (R08624, EC 4.2.1.170). Catalysed by 3-isopropylmalate/(R)-2-methylmalate dehydratase large subunit: leuC.
- Links 2-Oxo-6-methylthiohexanoic acid and Dihomomethionine. 2-Oxo-6-methylthiohexanoic acid + L-Amino acid <=> Dihomomethionine + 2-Oxo acid (R08626, EC 2.6.1.-). Catalysed by branched-chain amino acid aminotransferase: P0M04_32225.
- 2-(4'-Methylthio)butylmalic acid <=> 3-(4'-Methylthio)butylmalic acid (R08628, EC 4.2.1.170). Catalysed by 3-isopropylmalate/(R)-2-methylmalate dehydratase large subunit: leuC.
- 2-(5'-Methylthio)pentylmalic acid <=> 3-(5'-Methylthio)pentylmalic acid (R08634, EC 4.2.1.170). Catalysed by 3-isopropylmalate/(R)-2-methylmalate dehydratase large subunit: leuC.
- 2-(6'-Methylthio)hexylmalic acid <=> 3-(6'-Methylthio)hexylmalic acid (R08641, EC 4.2.1.170). Catalysed by 3-isopropylmalate/(R)-2-methylmalate dehydratase large subunit: leuC.
- 2-(7'-Methylthio)heptylmalic acid <=> 3-(7'-Methylthio)heptylmalic acid (R08645, EC 4.2.1.170). Catalysed by 3-isopropylmalate/(R)-2-methylmalate dehydratase large subunit: leuC.

The pathway described above: 2-Oxocarboxylic acid metabolism - Telluria mixta
KEGG pathway tmj01210
Class: Pathway map

2-Oxocarboxylic acids, also called 2-oxo acids and alpha-keto acids, are the most elementary set of metabolites that includes pyruvate (2-oxopropanoate), 2-oxobutanoate, oxaloacetate (2-oxosuccinate) and 2-oxoglutarate. This diagram illustrates the architecture of chain extension and modification reaction modules for 2-oxocarboxylic acids. The chain extension module RM001 is a tricarboxylic pathway where acetyl-CoA derived carbon is used to extend the chain length by one. The chain modification modules RM002 (including RM032) and RM033, together with a reductive amination step (RC00006 or RC00036), generate basic and branched-chain amino acids, respectively. The modification module RM030 is used in the biosynthesis of glucosinolates, a class of plant secondary metabolites, for conversion to oxime followed by addition of thio-glucose moiety. Furthermore, the chain extension from 2-oxoadipate to 2-oxosuberate is followed by coenzyme B biosynthesis in methonogenic archaea.

Modules complete in this genome:
- Valine/isoleucine biosynthesis, pyruvate => valine / 2-oxobutanoate => isoleucine (M00019)
- Citrate cycle, first carbon oxidation, oxaloacetate => 2-oxoglutarate (M00010)
- Citrate cycle, second carbon oxidation, 2-oxoglutarate => oxaloacetate (M00011)
- Leucine biosynthesis, 2-oxoisovalerate => 2-oxoisocaproate (M00432)
- Pyruvate oxidation, pyruvate => acetyl-CoA (M00307)

Related pathways:
- Citrate cycle (TCA cycle); Arginine biosynthesis; Alanine, aspartate and glutamate metabolism; Glycine, serine and threonine metabolism; Cysteine and methionine metabolism; Valine, leucine and isoleucine biosynthesis; Lysine biosynthesis; Lysine degradation; Pyruvate metabolism; Propanoate metabolism; Methane metabolism
